Nucleotide metabolism - Granulicella sp. WH15
KEGG pathway grw01232
Organism: Granulicella sp. WH15 (Prokaryotes > Bacteria > Acidobacteriota > Granulicella)
The steps and any description are KEGG's general ones. This genome's genes are matched to them by orthology.
Class: Pathway map

Deoxyribonucleotide biosynthesis, ADP/GDP/CDP/UDP => dATP/dGTP/dCTP/dUTP (module M00053, complete in this genome)
1) ADP => dADP. dADP + Thioredoxin disulfide + H2O <=> Thioredoxin + ADP (R02017, EC 1.17.4.1). Catalysed by ribonucleoside-diphosphate reductase alpha chain: FTO74_03575, FTO74_14885; ribonucleoside-diphosphate reductase beta chain: FTO74_03570.
2) dADP <=> dATP. ATP + dADP <=> ADP + dATP (R01137, EC 2.7.4.6). Catalysed by nucleoside-diphosphate kinase: FTO74_17440.
3) New starting compound: GDP => dGDP. dGDP + Thioredoxin disulfide + H2O <=> GDP + Thioredoxin (R02019, EC 1.17.4.1). Catalysed by ribonucleoside-diphosphate reductase alpha chain: FTO74_03575, FTO74_14885; ribonucleoside-diphosphate reductase beta chain: FTO74_03570.
4) dGDP <=> dGTP. ATP + dGDP <=> ADP + dGTP (R01857, EC 2.7.4.6). Catalysed by nucleoside-diphosphate kinase: FTO74_17440.
5) New starting compound: CDP => dCDP. dCDP + Thioredoxin disulfide + H2O <=> Thioredoxin + CDP (R02024, EC 1.17.4.1). Catalysed by ribonucleoside-diphosphate reductase alpha chain: FTO74_03575, FTO74_14885; ribonucleoside-diphosphate reductase beta chain: FTO74_03570.
6) dCDP <=> dCTP. ATP + dCDP <=> ADP + dCTP (R02326, EC 2.7.4.6). Catalysed by nucleoside-diphosphate kinase: FTO74_17440.
7) New starting compound: UDP <=> dUDP. dUDP + Thioredoxin disulfide + H2O <=> Thioredoxin + UDP (R02018, EC 1.17.4.1). Catalysed by ribonucleoside-diphosphate reductase alpha chain: FTO74_03575, FTO74_14885; ribonucleoside-diphosphate reductase beta chain: FTO74_03570.
8) dUDP <=> dUTP. ATP + dUDP <=> ADP + dUTP (R02331, EC 2.7.4.6). Catalysed by nucleoside-diphosphate kinase: FTO74_17440.

Guanine ribonucleotide biosynthesis, IMP => GDP,GTP (module M00050, complete in this genome)
1) IMP => Xanthosine 5'-phosphate. IMP + NAD+ + H2O <=> Xanthosine 5'-phosphate + NADH + H+ (R01130, EC 1.1.1.205). Catalysed by IMP dehydrogenase: guaB (FTO74_02625).
2) Xanthosine 5'-phosphate => GMP. ATP + Xanthosine 5'-phosphate + Ammonia <=> AMP + Diphosphate + GMP (R01230, EC 6.3.5.2). Catalysed by GMP synthase (glutamine-hydrolysing): guaA (FTO74_11220). Alternatively: ATP + Xanthosine 5'-phosphate + L-Glutamine + H2O <=> AMP + Diphosphate + GMP + L-Glutamate (R01231, EC 6.3.5.2). Catalysed by GMP synthase (glutamine-hydrolysing): guaA.
3) GMP <=> GDP. ATP + GMP <=> ADP + GDP (R00332, EC 2.7.4.8). Catalysed by guanylate kinase: FTO74_13400.
4) GDP <=> GTP. ATP + GDP <=> ADP + GTP (R00330, EC 2.7.4.6). Catalysed by nucleoside-diphosphate kinase: FTO74_17440.

Pyrimidine ribonucleotide biosynthesis, UMP => UDP/UTP,CDP/CTP (module M00052, complete in this genome)
1) UMP <=> UDP. ATP + UMP <=> ADP + UDP (R00158, EC 2.7.4.22). Catalysed by uridylate kinase: FTO74_12770.
2) UDP <=> UTP. ATP + UDP <=> ADP + UTP (R00156, EC 2.7.4.6). Catalysed by nucleoside-diphosphate kinase: FTO74_17440.
3) UTP => CTP. ATP + UTP + Ammonia <=> ADP + Orthophosphate + CTP (R00571, EC 6.3.4.2). Catalysed by CTP synthase: FTO74_01110. Alternatively: ATP + UTP + L-Glutamine + H2O <=> ADP + Orthophosphate + CTP + L-Glutamate (R00573, EC 6.3.4.2). Catalysed by CTP synthase: FTO74_01110.
4) CTP <=> CDP. ATP + CDP <=> ADP + CTP (R00570, EC 2.7.4.6). Catalysed by nucleoside-diphosphate kinase: FTO74_17440.

Adenine ribonucleotide biosynthesis, IMP => ADP,ATP (module M00049, complete in this genome)
1) IMP => N6-(1,2-Dicarboxyethyl)-AMP. GTP + IMP + L-Aspartate <=> GDP + Orthophosphate + N6-(1,2-Dicarboxyethyl)-AMP (R01135, EC 6.3.4.4). Catalysed by adenylosuccinate synthase: FTO74_03090.
2) N6-(1,2-Dicarboxyethyl)-AMP => AMP. N6-(1,2-Dicarboxyethyl)-AMP <=> Fumarate + AMP (R01083, EC 4.3.2.2). Catalysed by adenylosuccinate lyase: FTO74_12390.
3) AMP <=> ADP. ATP + AMP <=> 2 ADP (R00127, EC 2.7.4.3). Catalysed by adenylate kinase: FTO74_02540.
4) ADP <=> ATP. ATP + NDP <=> ADP + Nucleoside triphosphate (R00331, EC 2.7.4.6). Catalysed by nucleoside-diphosphate kinase: FTO74_17440.

Pyrimidine deoxyribonucleotide biosynthesis, UDP => dTTP (module M00938, partly present)
1) UDP <=> dUDP. Reaction R02018 (FTO74_03575, FTO74_14885, FTO74_03570), as in step 7 of module M00053.
2) dUDP <=> dUTP. Reaction R02331 (FTO74_17440), as in step 8 of module M00053.
3) dUTP => dUMP. dUTP + H2O <=> dUMP + Diphosphate (R02100, EC 3.6.1.23). Catalysed by dUTP diphosphatase: FTO74_00860.
4) dUMP => dTMP. Reaction R02101 or R06613. No gene is listed for this step.
5) dTMP => dTDP. ATP + dTMP <=> ADP + dTDP (R02094, EC 2.7.4.9). Catalysed by dTMP kinase: tmk (FTO74_07935).
6) dTDP <=> dTTP. ATP + dTDP <=> ADP + dTTP (R02093, EC 2.7.4.6). Catalysed by nucleoside-diphosphate kinase: FTO74_17440.

Guanine ribonucleotide degradation, GMP => Urate (module M00959, partly present)
1) GMP => Guanosine. Reaction R01227. No gene is listed for this step.
2) Guanosine <=> Guanine. Guanosine + Orthophosphate <=> Guanine + alpha-D-Ribose 1-phosphate (R02147, EC 2.4.2.1). Catalysed by purine-nucleoside phosphorylase: FTO74_15470; purine-nucleoside/S-methyl-5'-thioadenosine phosphorylase / adenosine deaminase: pgeF (FTO74_15140).
3) Guanine => Xanthine. Guanine + H2O <=> Xanthine + Ammonia (R01676, EC 3.5.4.3). Catalysed by guanine deaminase: FTO74_13520.
4) Xanthine => Urate. Reaction R02103 or R02107. No gene is listed for this step.

Further reactions
* Adenosine => Inosine. Adenosine + H2O <=> Inosine + Ammonia (R01560, EC 3.5.4.4). Catalysed by adenosine deaminase: FTO74_02825; purine-nucleoside/S-methyl-5'-thioadenosine phosphorylase / adenosine deaminase: pgeF.
* Inosine <=> Hypoxanthine. Inosine + Orthophosphate <=> Hypoxanthine + alpha-D-Ribose 1-phosphate (R01863, EC 2.4.2.1). Catalysed by purine-nucleoside phosphorylase: FTO74_15470; purine-nucleoside/S-methyl-5'-thioadenosine phosphorylase / adenosine deaminase: pgeF.
* Adenine <=> AMP. AMP + Diphosphate <=> Adenine + 5-Phospho-alpha-D-ribose 1-diphosphate (R00190, EC 2.4.2.7). Catalysed by adenine phosphoribosyltransferase: FTO74_18060.
* Hypoxanthine => IMP. IMP + Diphosphate <=> Hypoxanthine + 5-Phospho-alpha-D-ribose 1-diphosphate (R01132, EC 2.4.2.8). Catalysed by hypoxanthine phosphoribosyltransferase: hpt (FTO74_12465).
* dGTP => Deoxyguanosine. dGTP + H2O <=> Deoxyguanosine + Triphosphate (R01856, EC 3.1.5.1). Catalysed by dGTPase: dgt (FTO74_05385).
* Deoxyguanosine <=> Guanine. Deoxyguanosine + Orthophosphate <=> Guanine + 2-Deoxy-D-ribose 1-phosphate (R01969, EC 2.4.2.1). Catalysed by purine-nucleoside phosphorylase: FTO74_15470.
* Guanine => GMP. GMP + Diphosphate <=> Guanine + 5-Phospho-alpha-D-ribose 1-diphosphate (R01229, EC 2.4.2.8). Catalysed by hypoxanthine phosphoribosyltransferase: hpt.
* dGMP <=> dGDP. ATP + dGMP <=> ADP + dGDP (R02090, EC 2.7.4.8). Catalysed by guanylate kinase: FTO74_13400.
* Cytosine => Uracil. Cytosine + H2O <=> Uracil + Ammonia (R00974, EC 3.5.4.1). Catalysed by cytosine/creatinine deaminase: FTO74_15725.
* Uracil => UMP. UMP + Diphosphate <=> Uracil + 5-Phospho-alpha-D-ribose 1-diphosphate (R00966, EC 2.4.2.9). Catalysed by pyrimidine operon attenuation protein / uracil phosphoribosyltransferase: pyrR (FTO74_00560).
* CMP <=> CDP. ATP + CMP <=> ADP + CDP (R00512, EC 2.7.4.25). Catalysed by CMP/dCMP kinase: cmk (FTO74_15590).
* Cytidine => Uridine. Cytidine + H2O <=> Uridine + Ammonia (R01878, EC 3.5.4.5). Catalysed by cytidine deaminase: cdd (FTO74_15445).
* dUMP => dUDP. ATP + dUMP <=> ADP + dUDP (R02098, EC 2.7.4.9). Catalysed by dTMP kinase: tmk.
* Deoxyuridine => dUMP. ATP + Deoxyuridine <=> ADP + dUMP (R02099, EC 2.7.1.21). Catalysed by thymidine kinase: FTO74_17500.
* dCMP <=> dCDP. ATP + dCMP <=> ADP + dCDP (R01665, EC 2.7.4.25). Catalysed by CMP/dCMP kinase: cmk.
* Deoxycytidine => Deoxyuridine. Deoxycytidine + H2O <=> Deoxyuridine + Ammonia (R02485, EC 3.5.4.5). Catalysed by cytidine deaminase: cdd.
* dCTP => dUTP. dCTP + H2O <=> dUTP + Ammonia (R02325, EC 3.5.4.13). Catalysed by dCTP deaminase: FTO74_13365.
* Thymidine => dTMP. ATP + Thymidine <=> ADP + dTMP (R01567, EC 2.7.1.21). Catalysed by thymidine kinase: FTO74_17500.
* Thymidine <=> Thymine. Thymidine + Orthophosphate <=> Thymine + 2-Deoxy-D-ribose 1-phosphate (R01570, EC 2.4.2.4). Catalysed by thymidine phosphorylase: FTO74_15450.
* dTTP => dTMP. dTTP + H2O <=> dTMP + Diphosphate (R11323, EC 3.6.1.9, 3.6.1.-). Catalysed by nucleoside triphosphate diphosphatase: mazG (FTO74_08190); nucleoside triphosphate pyrophosphatase: FTO74_18850.
* Adenosine <=> Adenine. Adenosine + Orthophosphate <=> Adenine + alpha-D-Ribose 1-phosphate (R01561, EC 2.4.2.1). Catalysed by purine-nucleoside phosphorylase: FTO74_15470; purine-nucleoside/S-methyl-5'-thioadenosine phosphorylase / adenosine deaminase: pgeF.
* Xanthine => Xanthosine 5'-phosphate. Xanthosine 5'-phosphate + Diphosphate <=> Xanthine + 5-Phospho-alpha-D-ribose 1-diphosphate (R02142, EC 2.4.2.8). Catalysed by hypoxanthine phosphoribosyltransferase: hpt.
* Xanthosine <=> Xanthine. Xanthosine + Orthophosphate <=> Xanthine + alpha-D-Ribose 1-phosphate (R02297, EC 2.4.2.1). Catalysed by purine-nucleoside phosphorylase: FTO74_15470.
* ATP => AMP. ATP + H2O <=> AMP + Diphosphate (R00087, EC 3.6.1.9). Catalysed by nucleoside triphosphate diphosphatase: mazG.
* GTP => GMP. GTP + H2O <=> GMP + Diphosphate (R00426, EC 3.6.1.9). Catalysed by nucleoside triphosphate diphosphatase: mazG.
* UTP => UMP. UTP + H2O <=> UMP + Diphosphate (R00662, EC 3.6.1.9, 3.6.1.-). Catalysed by nucleoside triphosphate diphosphatase: mazG; nucleoside triphosphate pyrophosphatase: FTO74_18850.
* CTP => CMP. CTP + H2O <=> CMP + Diphosphate (R00515, EC 3.6.1.9, 3.6.1.-). Catalysed by nucleoside triphosphate diphosphatase: mazG; nucleoside triphosphate pyrophosphatase: FTO74_18850.
* XTP => Xanthosine 5'-phosphate. XTP + H2O <=> Xanthosine 5'-phosphate + Diphosphate (R02720, EC 3.6.1.66). Catalysed by XTP/dITP diphosphohydrolase: FTO74_12265.
* dIDP <=> dITP. ATP + dIDP <=> ADP + dITP (R03530, EC 2.7.4.6). Catalysed by nucleoside-diphosphate kinase: FTO74_17440.
* dITP => 2'-Deoxyinosine 5'-phosphate. dITP + H2O <=> 2'-Deoxyinosine 5'-phosphate + Diphosphate (R03531, EC 3.6.1.66). Catalysed by XTP/dITP diphosphohydrolase: FTO74_12265.
* Deoxyinosine <=> Hypoxanthine. Deoxyinosine + Orthophosphate <=> Hypoxanthine + 2-Deoxy-D-ribose 1-phosphate (R02748, EC 2.4.2.1). Catalysed by purine-nucleoside phosphorylase: FTO74_15470.
* IDP <=> ITP. ATP + IDP <=> ADP + ITP (R00722, EC 2.7.4.6). Catalysed by nucleoside-diphosphate kinase: FTO74_17440.
* dAMP <=> dADP. ATP + dAMP <=> ADP + dADP (R01547, EC 2.7.4.3). Catalysed by adenylate kinase: FTO74_02540.
* Deoxyadenosine => Deoxyinosine. Deoxyadenosine + H2O <=> Deoxyinosine + Ammonia (R02556, EC 3.5.4.4). Catalysed by adenosine deaminase: FTO74_02825.
* Deoxyadenosine <=> Adenine. Deoxyadenosine + Orthophosphate <=> Adenine + 2-Deoxy-D-ribose 1-phosphate (R02557, EC 2.4.2.1). Catalysed by purine-nucleoside phosphorylase: FTO74_15470.

Modules complete in this genome
* Adenine ribonucleotide biosynthesis, IMP => ADP,ATP (M00049)
* Guanine ribonucleotide biosynthesis, IMP => GDP,GTP (M00050)
* Pyrimidine ribonucleotide biosynthesis, UMP => UDP/UTP,CDP/CTP (M00052)
* Deoxyribonucleotide biosynthesis, ADP/GDP/CDP/UDP => dATP/dGTP/dCTP/dUTP (M00053)
